One subsystem of KBase model GCF_001421015.1, a genome-scale metabolic model of Paenibacillus bovis: 9 reactions and 23 genes.
The model file names no subsystems; reactions are grouped by the subsystem or pathway that their identifiers have in BiGG, VMH, KEGG or MetaCyc, so a group may be only a fragment of its pathway.

reaction | equation | compartment | EC | gene rule | PMID
succinate dehyrdogenase | FADH2 + Ubiquinone-8 => FAD + H+ + Ubiquinol-8 | cytosol | - | (AR543_RS20525 and AR543_RS20530) or AR543_RS20535 | -
quinone reductase | NADH + H+ + 2-Demethylmenaquinone 8 => NAD + 2-Demethylmenaquinol 8 | cytosol | 1.6.5.2, 1.6.5.3 | AR543_RS20600 and AR543_RS00125 and AR543_RS20660 | -
lactate oxidation | L-Lactate + Ubiquinone-8 => Pyruvate + Ubiquinol-8 | cytosol | 1.1.2.3 | AR543_RS04740 and AR543_RS13380 | -
Nitrate reductase (Ubiquinol-8) | 2 H+ [cytosol] + Nitrate [cytosol] + Ubiquinol-8 [cytosol] => H2O [cytosol] + 2 H+ [extracellular space] + Nitrite [cytosol] + Ubiquinone-8 [cytosol] | several | 1.7.99.4 | (AR543_RS07850 and AR543_RS14855) or (AR543_RS14650 and AR543_RS14645 and AR543_RS14640 and AR543_RS14635) | -
Nitrate reductase (Menaquinol-8) | 2 H+ [cytosol] + Nitrate [cytosol] + Menaquinol 8 [cytosol] <=> H2O [cytosol] + 2 H+ [extracellular space] + Nitrite [cytosol] + Menaquinone 8 [cytosol] | several | - | (AR543_RS00555 and AR543_RS13935 and AR543_RS07855 and AR543_RS06930) or (AR543_RS07850 and AR543_RS14855) or (AR543_RS14650 and AR543_RS14635 and AR543_RS14640 and AR543_RS14645) | -
NADH dehydrogenase (menaquinone-8 & 0 protons) | NADH + H+ + Menaquinone 8 => NAD + Menaquinol 8 | cytosol | 1.6.5.3 | AR543_RS20600 and AR543_RS20660 and AR543_RS00125 | -
cytochrome oxidase bd (menaquinol-8: 2 protons) | 0.5 O2 [cytosol] + 2 H+ [cytosol] + Menaquinol 8 [cytosol] => H2O [cytosol] + 2 H+ [extracellular space] + Menaquinone 8 [cytosol] | several | - | AR543_RS21410 or AR543_RS21400 or AR543_RS20535 or AR543_RS21395 or AR543_RS21405 | -
glycerol-3-phosphate dehydrogenase (menaquinone-8) | Glycerol-3-phosphate + Menaquinone 8 => Glycerone-phosphate + Menaquinol 8 | cytosol | 1.1.99.5 | AR543_RS21550 | -
L-Lactate dehydrogenase (menaquinone) | L-Lactate + Menaquinone 8 => Pyruvate + Menaquinol 8 | cytosol | 1.1.2.3 | AR543_RS04740 and AR543_RS13380 | -

Genes: AR543_RS20525, AR543_RS20530, AR543_RS20535, AR543_RS20600, AR543_RS20660, AR543_RS00125, AR543_RS04740, AR543_RS13380, AR543_RS21550, AR543_RS00555, AR543_RS13935, AR543_RS07855, AR543_RS06930, AR543_RS07850, AR543_RS14855, AR543_RS14650, AR543_RS14635, AR543_RS14640, AR543_RS14645, AR543_RS21410, AR543_RS21400, AR543_RS21395, AR543_RS21405

Subsystem: Oxidative Phosphorylation